Organism: Bos taurus
Category: Metabolite Pathway / Metabolic
Propagated by homology from SMP0018379

Description
A triglyceride (TG, triacylglycerol, TAG, or triacylglyceride) is an ester derived from glycerol and three fatty acids. Triglycerides are the main constituents of body fat in humans and other animals, as well as vegetable fat. They are also present in the blood to enable the bidirectional transference of adipose fat and blood glucose from the liver, and are a major component of human skin oils. (Wikipedia) De novo biosynthesis of triglycerides is also known as the phosphatidic acid pathway, and it is mainly associated with the liver and adipose tissue. All membrane-localized enzymes are coloured dark green in the image. First, dihydroxyacetone phosphate (or glycerone phosphate) from glycolysis is used by the cytosolic enzyme glycerol-3-phosphate dehydrogenase [NAD(+)] to synthesize sn-glycerol 3-phosphate. Second, the mitochondrial outer membrane enzyme glycerol-3-phosphate acyltransferase esterifies an acyl-group to the sn-1 position of sn-glycerol 3-phosphate to form 1-acyl-sn-glycerol 3-phosphate (lysophosphatidic acid or LPA). The next three steps are localized to the endoplasmic reticulum membrane. The enzyme 1-acyl-sn-glycerol-3-phosphate acyltransferase converts LPA into phosphatidic acid (1,2-diacyl-sn-glycerol 3-phosphate) by esterifying an acyl-group to the sn-2 position of the glycerol backbone. Next, magnesium-dependent phosphatidate phosphatase catalyzes the conversion of phosphatidic acid into diacylglycerol. Last, the enzyme diacylglycerol O-acyltransferase synthesizes triacylglycerol from diacylglycerol and a fatty acyl-CoA.

Reactions among these elements
1. Dihydroxyacetone phosphate + NADH => Glycerol 3-phosphate + NAD; catalyst: Glycerol-3-phosphate dehydrogenase [NAD(+)], cytoplasmic (GPD1)
2. Stearoyl-CoA + Glycerol 3-phosphate => Coenzyme A + LysoPA(18:0/0:0); catalyst: Glycerol-3-phosphate acyltransferase (GNPAT), glycerol-3-phosphate acyltransferase
3. LysoPA(18:0/0:0) + Tetracosanoyl-CoA   => Coenzyme A + PA(18:0/24:0); catalyst: 1-Acyl-sn-glycerol-3-phosphate acyltransferase (AGPAT1)
4. PA(18:0/24:0) + Water => DG(18:0/24:0/0:0) + Phosphate; catalyst: Phosphatidate phosphatase
5. DG(18:0/24:0/0:0) + Gondoyl-CoA => TG(18:0/24:0/20:1(11Z)) + Coenzyme A; catalyst: Diacylglycerol O-acyltransferase

Proteins
Glycerol-3-phosphate dehydrogenase [NAD(+)], cytoplasmic (GPD1, Q5EA88)

Metabolites
Coenzyme A; DG(18:0/24:0/0:0); Dihydroxyacetone phosphate; Glycerol 3-phosphate; Gondoyl-CoA; Hydrogen Ion; LysoPA(18:0/0:0); NAD; NADH; PA(18:0/24:0); Phosphate; Stearoyl-CoA; Tetracosanoyl-CoA  ; TG(18:0/24:0/20:1(11Z)); Water

References
PMID 16305752, PMID 16276094, PMID 11860120, PMID 19393038, PMID 11827942, PMID 12077321

Pathway: De Novo Triacylglycerol Biosynthesis TG(18:0/24:0/20:1(11Z)) (SMP0152258)